One subsystem of Frigoribacterium sp. Leaf8 (dtriadis/ModelSEEDpy), a genome-scale metabolic model of Frigoribacterium sp. Leaf8: 15 reactions and 4 genes.
The model file names no subsystems; reactions are grouped by the subsystem or pathway that their identifiers have in BiGG, VMH, KEGG or MetaCyc, so a group may be only a fragment of its pathway.

1. Hexanoyl-CoA:acetyl-CoA C-acyltransferase, EC 2.3.1.16
   Acetyl-CoA + Hexanoyl-CoA <=> CoA + 3-Oxooctanoyl-CoA  (cytosol)
   Genes: ASL10_RS06180

2. (S)-Hydroxydecanoyl-CoA hydro-lyase, EC 4.2.1.17, 4.2.1.74
   (S)-Hydroxydecanoyl-CoA <=> H2O + (2E)-Decenoyl-CoA  (cytosol)
   Genes: ASL10_RS06185 or ASL10_RS07325

3. (S)-3-Hydroxydodecanoyl-CoA hydro-lyase, EC 4.2.1.17, 4.2.1.74
   (S)-3-Hydroxydodecanoyl-CoA <=> H2O + (2E)-Dodecenoyl-CoA  (cytosol)
   Genes: ASL10_RS06185 or ASL10_RS07325

4. (S)-3-Hydroxytetradecanoyl-CoA:NAD+ oxidoreductase, EC 1.1.1.211, 1.1.1.35
   NAD + (S)-3-Hydroxytetradecanoyl-CoA <=> NADH + H+ + 3-Oxotetradecanoyl-CoA  (cytosol)
   Genes: ASL10_RS06185

5. Lauroyl-CoA:acetyl-CoA C-acyltransferase, EC 2.3.1.16
   Acetyl-CoA + Lauroyl-CoA <=> CoA + 3-Oxotetradecanoyl-CoA  (cytosol)
   Genes: ASL10_RS06180

6. (S)-3-Hydroxyhexadecanoyl-CoA hydro-lyase, EC 4.2.1.17, 4.2.1.74
   (S)-3-Hydroxyhexadecanoyl-CoA <=> H2O + (2E)-Hexadecenoyl-CoA  (cytosol)
   Genes: ASL10_RS06185 or ASL10_RS07325

7. Octanoyl-CoA:acetyl-CoA C-acyltransferase, EC 2.3.1.16
   Acetyl-CoA + Octanoyl-CoA <=> CoA + 3-Oxodecanoyl-CoA  (cytosol)
   Genes: ASL10_RS06180

8. myristoyl-CoA:acetylCoA C-myristoyltransferase, EC 2.3.1.155, 2.3.1.16
   Acetyl-CoA + Myristoyl-CoA <=> CoA + 3-Oxopalmitoyl-CoA  (cytosol)
   Genes: ASL10_RS06180

9. (S)-Hydroxyoctanoyl-CoA hydro-lyase, EC 4.2.1.17, 4.2.1.74
   (S)-Hydroxyoctanoyl-CoA <=> H2O + (2E)-Octenoyl-CoA  (cytosol)
   Genes: ASL10_RS06185 or ASL10_RS07325

10. Decanoyl-CoA:acetyl-CoA C-acyltransferase, EC 2.3.1.16
   Acetyl-CoA + Decanoyl-CoA <=> CoA + 3-Oxododecanoyl-CoA  (cytosol)
   Genes: ASL10_RS06180

11. (S)-Hydroxyhexanoyl-CoA:NAD+ oxidoreductase, EC 1.1.1.211, 1.1.1.35
   NAD + (S)-Hydroxyhexanoyl-CoA <=> NADH + H+ + 3-Oxohexanoyl-CoA  (cytosol)
   Genes: ASL10_RS06185

12. butanoyl-CoA:acetyl-CoA C-butanoyltransferase, EC 2.3.1.16, 2.3.1.9
   Acetyl-CoA + Butyryl-CoA <=> CoA + 3-Oxohexanoyl-CoA  (cytosol)
   Genes: ASL10_RS06180

13. Palmitoyl-CoA hydrolase, EC 3.1.2.2, 3.1.2.22
   H2O + Palmitoyl-CoA => CoA + H+ + Palmitate  (cytosol)
   Genes: ASL10_RS12495

14. (S)-3-Hydroxytetradecanoyl-CoA hydro-lyase, EC 4.2.1.17, 4.2.1.74
   (S)-3-Hydroxytetradecanoyl-CoA <=> H2O + (2E)-Tetradecenoyl-CoA  (cytosol)
   Genes: ASL10_RS06185 or ASL10_RS07325

15. (S)-Hydroxyhexanoyl-CoA hydro-lyase, EC 4.2.1.-, 4.2.1.17, 4.2.1.74
   (S)-Hydroxyhexanoyl-CoA <=> H2O + (2E)-Hexenoyl-CoA  (cytosol)
   Genes: ASL10_RS06185 or ASL10_RS07325

Genes: ASL10_RS06180, ASL10_RS06185, ASL10_RS07325, ASL10_RS12495

Subsystem: Fatty acid elongation